Pathway: Glycolysis / Gluconeogenesis - Enterococcus faecalis V583
KEGG pathway efa00010
Organism: Enterococcus faecalis V583 (Prokaryotes > Bacteria > Bacilli > Enterococcus)
Projected from a reference pathway through KEGG orthologs, so not all of it need apply to this organism.
Class: Metabolism > Carbohydrate metabolism

[Glycolysis (Embden-Meyerhof pathway), glucose => pyruvate (module M00001, complete in this genome)]
1) alpha-D-Glucose => alpha-D-Glucose 6-phosphate. ATP + alpha-D-Glucose <=> ADP + alpha-D-Glucose 6-phosphate (R01786, EC 2.7.1.2). Catalysed by glucokinase: glcK (EF2788).
2) alpha-D-Glucose 6-phosphate <=> D-Fructose 6-phosphate (R13199, EC 5.3.1.9). Catalysed by glucose-6-phosphate isomerase: pgi (EF1416).
3) D-Fructose 6-phosphate => D-Fructose 1,6-bisphosphate. ATP + D-Fructose 6-phosphate <=> ADP + D-Fructose 1,6-bisphosphate (R00756, EC 2.7.1.11). Catalysed by 6-phosphofructokinase 1: pfk (EF1045).
4) D-Fructose 1,6-bisphosphate <=> Glycerone phosphate + D-Glyceraldehyde 3-phosphate (R01068, EC 4.1.2.13). Catalysed by fructose-bisphosphate aldolase, class II: fba (EF1167).
5) Glycerone phosphate <=> D-Glyceraldehyde 3-phosphate. D-Glyceraldehyde 3-phosphate <=> Glycerone phosphate (R01015, EC 5.3.1.1). Catalysed by triosephosphate isomerase (TIM): tpiA (EF1962).
6) D-Glyceraldehyde 3-phosphate <=> 3-Phospho-D-glyceroyl phosphate. D-Glyceraldehyde 3-phosphate + Orthophosphate + NAD+ <=> 3-Phospho-D-glyceroyl phosphate + NADH + H+ (R01061, EC 1.2.1.12). Catalysed by glyceraldehyde 3-phosphate dehydrogenase (phosphorylating): gap-1 (EF1526), gap-2 (EF1964).
7) 3-Phospho-D-glyceroyl phosphate <=> 3-Phospho-D-glycerate. ATP + 3-Phospho-D-glycerate <=> ADP + 3-Phospho-D-glyceroyl phosphate (R01512, EC 2.7.2.3). Catalysed by phosphoglycerate kinase: pgk (EF1963).
8) 3-Phospho-D-glycerate <=> 2-Phospho-D-glycerate. 2-Phospho-D-glycerate <=> 3-Phospho-D-glycerate (R01518, EC 5.4.2.11). Catalysed by 2,3-bisphosphoglycerate-dependent phosphoglycerate mutase: gpm (EF0195).
9) 2-Phospho-D-glycerate <=> Phosphoenolpyruvate. 2-Phospho-D-glycerate <=> Phosphoenolpyruvate + H2O (R00658, EC 4.2.1.11). Catalysed by enolase 1/2/3: eno (EF1961).
10) Phosphoenolpyruvate => Pyruvate. ATP + Pyruvate <=> ADP + Phosphoenolpyruvate (R00200, EC 2.7.1.40). Catalysed by pyruvate kinase: pyk (EF1046).

[Pyruvate oxidation, pyruvate => acetyl-CoA (module M00307, complete in this genome)]
1) Pyruvate + Thiamin diphosphate => 2-(alpha-Hydroxyethyl)thiamine diphosphate. Pyruvate + Thiamin diphosphate <=> 2-(alpha-Hydroxyethyl)thiamine diphosphate + CO2 (R00014, EC 1.2.4.1). Catalysed by pyruvate dehydrogenase E1 component subunit alpha: pdhA (EF1353); pyruvate dehydrogenase E1 component subunit beta: pdhB (EF1354).
2) 2-(alpha-Hydroxyethyl)thiamine diphosphate + Enzyme N6-(lipoyl)lysine <=> [Dihydrolipoyllysine-residue acetyltransferase] S-acetyldihydrolipoyllysine + Thiamin diphosphate (R03270, EC 1.2.4.1). Catalysed by pyruvate dehydrogenase E1 component subunit alpha: pdhA; pyruvate dehydrogenase E1 component subunit beta: pdhB.
3) [Dihydrolipoyllysine-residue acetyltransferase] S-acetyldihydrolipoyllysine <=> Acetyl-CoA + Enzyme N6-(dihydrolipoyl)lysine. Acetyl-CoA + Enzyme N6-(dihydrolipoyl)lysine <=> CoA + [Dihydrolipoyllysine-residue acetyltransferase] S-acetyldihydrolipoyllysine (R02569, EC 2.3.1.12). Catalysed by pyruvate dehydrogenase E2 component (dihydrolipoyllysine-residue acetyltransferase): aceF (EF1355).
  Alternative to steps 1-3: Pyruvate => Acetyl-CoA. Pyruvate + CoA + NAD+ <=> Acetyl-CoA + CO2 + NADH + H+ (R00209, EC 1.2.1.104). Catalysed by pyruvate dehydrogenase E1 component subunit alpha: pdhA; pyruvate dehydrogenase E1 component subunit beta: pdhB; dihydrolipoyl dehydrogenase: lpdA (EF1356), bkdD (EF1661); pyruvate dehydrogenase E2 component (dihydrolipoyllysine-residue acetyltransferase): aceF. Alternatively: 2 Reduced ferredoxin + Acetyl-CoA + CO2 + 2 H+ <=> 2 Oxidized ferredoxin + Pyruvate + CoA (R01196, EC 1.2.7.1). Catalysed by pyruvate-ferredoxin/flavodoxin oxidoreductase: EF2158, EF2559. Alternatively: Pyruvate + CoA + Oxidized flavodoxin <=> Acetyl-CoA + CO2 + Reduced flavodoxin (R10866, EC 1.2.8.1). Catalysed by pyruvate-ferredoxin/flavodoxin oxidoreductase: EF2158, EF2559.
4) Enzyme N6-(dihydrolipoyl)lysine <=> Enzyme N6-(lipoyl)lysine. Enzyme N6-(dihydrolipoyl)lysine + NAD+ <=> Enzyme N6-(lipoyl)lysine + NADH + H+ (R07618, EC 1.8.1.4). Catalysed by dihydrolipoyl dehydrogenase: lpdA, bkdD.

[Further reactions]
  D-Fructose 1,6-bisphosphate => D-Fructose 6-phosphate. D-Fructose 1,6-bisphosphate + H2O <=> D-Fructose 6-phosphate + Orthophosphate (R00762, EC 3.1.3.11). Catalysed by fructose-1,6-bisphosphatase III: EF1503.
  alpha-D-Glucose <=> beta-D-Glucose (R01602, EC 5.1.3.3). Catalysed by aldose 1-epimerase: EF0955, galM (EF1068).
  beta-D-Glucose => beta-D-Glucose 6-phosphate. ATP + beta-D-Glucose <=> ADP + beta-D-Glucose 6-phosphate (R01600, EC 2.7.1.2). Catalysed by glucokinase: glcK.
  alpha-D-Glucose 6-phosphate <=> beta-D-Glucose 6-phosphate (R02739, EC 5.3.1.9). Catalysed by glucose-6-phosphate isomerase: pgi.
  alpha-D-Glucose 6-phosphate <=> beta-D-Fructose 6-phosphate (R02740, EC 5.3.1.9). Catalysed by glucose-6-phosphate isomerase: pgi.
  Pyruvate <=> Phosphoenolpyruvate. ATP + Pyruvate + Orthophosphate <=> AMP + Phosphoenolpyruvate + Diphosphate (R00206, EC 2.7.9.1). Catalysed by pyruvate, orthophosphate dikinase: ppdK (EF1024).
  Acetaldehyde <=> Acetate. Acetaldehyde + NAD+ + H2O <=> Acetate + NADH + H+ (R00710, EC 1.2.1.3). Catalysed by aldehyde dehydrogenase (NAD+): EF0253.
  (S)-Lactate <=> Pyruvate. (S)-Lactate + NAD+ <=> Pyruvate + NADH + H+ (R00703, EC 1.1.1.27). Catalysed by L-lactate dehydrogenase: ldh-1 (EF0255), ldh-2 (EF0641).
  Ethanol <=> Acetaldehyde. Ethanol + NAD+ <=> Acetaldehyde + NADH + H+ (R00754, EC 1.1.1.1). Catalysed by acetaldehyde dehydrogenase / alcohol dehydrogenase: adhE (EF0900); alcohol dehydrogenase, propanol-preferring: EF1826.
  D-Glucose 1-phosphate <=> alpha-D-Glucose 6-phosphate (R00959, EC 5.4.2.2). Catalysed by phosphoglucomutase: EF2425.
  D-Glucose => alpha-D-Glucose 6-phosphate. Protein N(pi)-phospho-L-histidine + D-Glucose <=> Protein histidine + alpha-D-Glucose 6-phosphate (R02738, EC 2.7.1.199). Catalysed by sugar PTS system EIIA component: EF2438; maltose/glucose PTS system EIICB component: EF0028.
  Salicin => Salicin 6-phosphate. Protein N(pi)-phospho-L-histidine + Salicin <=> Protein histidine + Salicin 6-phosphate (R04394, EC 2.7.1.-). Catalysed by sugar PTS system EIIA component: EF2438.
  Salicin 6-phosphate => beta-D-Glucose 6-phosphate. Salicin 6-phosphate + H2O <=> Salicyl alcohol + beta-D-Glucose 6-phosphate (R05134, EC 3.2.1.86). Catalysed by 6-phospho-beta-glucosidase: EF1411; 6-phospho-beta-glucosidase: EF0271, EF0272, EF0291, EF1020, EF1243, EF1606, EF2597.
  Arbutin => Arbutin 6-phosphate. Protein N(pi)-phospho-L-histidine + Arbutin <=> Protein histidine + Arbutin 6-phosphate (R05132, EC 2.7.1.-). Catalysed by sugar PTS system EIIA component: EF2438.
  Arbutin 6-phosphate => beta-D-Glucose 6-phosphate. Arbutin 6-phosphate + H2O <=> Hydroquinone + beta-D-Glucose 6-phosphate (R05133, EC 3.2.1.86). Catalysed by 6-phospho-beta-glucosidase: EF1411; 6-phospho-beta-glucosidase: EF0271, EF0272, EF0291, EF1020, EF1243, EF1606, EF2597.

[Modules complete in this genome]
  Glycolysis, core module involving three-carbon compounds (M00002)
  Glycolysis (Embden-Meyerhof pathway), glucose => pyruvate (M00001)
  Pyruvate oxidation, pyruvate => acetyl-CoA (M00307)
